Starch and sucrose metabolism in Levilactobacillus spicheri DSM 15429
Subsystem of Lactobacillus spicheri DSM 15429 (Tjmoutinho/Lactobacillus), a genome-scale metabolic model of Levilactobacillus spicheri DSM 15429. It holds 8 reactions and 10 genes.
The model file names no subsystems; reactions are grouped by the subsystem or pathway that their identifiers have in BiGG, VMH, KEGG or MetaCyc, so a group may be only a fragment of its pathway.

- Phosphate + TRHL ⇌ D-Glucose + beta-D-Glucose 1-phosphate in the cytosol. alpha,alpha-Trehalose:orthophosphate beta-D-glucosyltransferase (EC 2.4.1.64), encoded by (1423805_._4_._peg_._1168 or 1423805_._4_._peg_._1384) and 1423805_._4_._peg_._1168.
- Phosphate + Maltose ⇌ D-Glucose + beta-D-Glucose 1-phosphate in the cytosol. Maltose:phosphate 1-beta-D-glucosyltransferase (EC 2.4.1.8), encoded by (1423805_._4_._peg_._1168 or 1423805_._4_._peg_._1384) and 1423805_._4_._peg_._1168.
- H2O + Amylotriose ⇌ D-Glucose + Maltose in the cytosol. Maltodextrin glucosidase (maltotriose) (EC 2.4.1.8, 3.2.1.20), encoded by 1423805_._4_._peg_._1134 or 1423805_._4_._peg_._1951.
- H2O + Starch ⇌ D-Glucose + Amylose in the cytosol. Dextrin 6-alpha-D-glucanohydrolase (EC 3.2.1.33), encoded by 1423805_._4_._peg_._1688.
- H2O + Maltose → 2 D-Glucose in the cytosol. maltose glucohydrolase (EC 3.2.1.20), encoded by (1423805_._4_._peg_._1134 or 1423805_._4_._peg_._1951) or (1423805_._4_._peg_._1316 or 1423805_._4_._peg_._1390).
- beta-D-Glucose 1-phosphate ⇌ beta-D-Glucose 6-phosphate in the cytosol. beta-D-Glucose 1-phosphate 1,6-phosphomutase (EC 5.4.2.6), encoded by 1423805_._4_._peg_._2119 or 1423805_._4_._peg_._2119.
- H2O + CELB → 2 beta-D-Glucose in the cytosol. cellobiose glucohydrolase (EC 3.2.1.21), encoded by 1423805_._4_._peg_._1274 or 1423805_._4_._peg_._448.
- H2O + CELB → 2 D-Glucose in the cytosol. cellobiose glucohydrolase (EC 3.2.1.21, 3.2.1.74), encoded by 1423805_._4_._peg_._1274 or 1423805_._4_._peg_._448.